model (mjenior/Klebsiella_2021), a genome-scale metabolic model of Klebsiella pneumoniae subsp. pneumoniae MGH 78578: subsystems with one or two reactions
The model file names no subsystems; reactions are grouped by the subsystem or pathway that their identifiers have in BiGG, VMH, KEGG or MetaCyc, so a group may be only a fragment of its pathway.

Biomass and maintenance functions
- ATP C10H12N5O13P3 + H2O -> ADP C10H12N5O10P2 + H+ + Phosphate in the cytosol. ATP maintenance requirement (EC 3.6.1.5, 3.6.3.34, 3.6.3.20, 3.6.3.53, 3.6.3.8, 3.6.3.32, 3.6.4.12, 3.6.3.48, 3.6.3.40, 3.6.3.9, 3.6.3.23, 3.6.3.22, 3.6.3.54, 3.6.3.1, 3.6.1.8, 3.6.3.29, 3.6.3.17, 3.6.3.50, 3.6.3.39, 3.6.3.19, 3.6.3.4, 3.6.3.35, 3.6.3.16, 3.6.4.4, 3.6.3.37, 3.6.4.8, 3.6.3.31, 3.6.3.6, 3.6.4.5, 3.6.3.52, 3.6.3.2, 3.6.3.14, 3.6.3.51, 3.6.3.25, 3.6.3.38, 3.6.3.33, 3.6.3.43, 3.6.4.10, 3.6.4.13, 3.6.3.3, 3.6.3.10, 3.6.3.24, 3.6.3.44, 3.6.3.15, 3.6.3.5, 3.6.1.3, 3.6.1.15, 3.6.4.2, 3.6.4.3, 3.6.3.42, 3.6.3.11, 3.6.3.28, 3.6.3.30, 3.6.4.1, 3.6.4.11, 3.6.3.47, 3.6.4.6, 3.6.3.36, 3.6.3.21, 3.6.3.12, 3.6.3.18, 3.6.3.26, 3.6.3.27, 3.6.3.7, 3.6.4.9, 3.6.4.7, 3.6.3.46, 3.6.3.41, 3.6.3.49), no gene assigned.
- 0.007 ADP-L-glycero-D-manno-heptose [cytosol] + 0.621 L-Alanine [cytosol] + 0.306 L-Arginine [cytosol] + 0.204 L-Asparagine [cytosol] + 0.31 L-Aspartate [cytosol] + 71.785 ATP C10H12N5O13P3 [cytosol] + 0.0013 Cardiolipin (tetrahexadecanoyl, n-C16:0) [periplasm] + 0.0004 Cardiolipin (tetrahexadec-9-enoyl, n-C16:1) [periplasm] + 0.0002 Cardiolipin (tetraoctadec-11-enoyl, n-C18:1) [periplasm] + 0.117 CTP C9H12N3O14P3 [cytosol] + 0.078 L-Cysteine [cytosol] + 0.017 DATP C10H12N5O12P3 [cytosol] + 0.022 DCTP C9H12N3O13P3 [cytosol] + 0.022 DGTP C10H12N5O13P3 [cytosol] + 0.142 DTDP-L-rhamnose [cytosol] + 0.017 DTTP C10H13N2O14P3 [cytosol] + 0.011 D-Glucosamine 6-phosphate [cytosol] + 0.251 L-Glutamine [cytosol] + 0.304 L-Glutamate [cytosol] + 0.539 Glycine [cytosol] + 0.124 GTP C10H12N5O14P3 [cytosol] + 66.5191 H2O [cytosol] + 0.089 L-Histidine [cytosol] + 0.199 L-Isoleucine [cytosol] + 0.005 3-Deoxy-D-manno-2-octulosonate [cytosol] + 0.383 L-Leucine [cytosol] + 0.0204 2,3,2'3'-Tetrakis(beta-hydroxymyristoyl)-D-glucosaminyl-1,6-beta-D-glucosamine 1,4'-bisphosphate [cytosol] + 0.239 L-Lysine [cytosol] + 0.053 D-Mannose 1-phosphate [cytosol] + 0.095 L-Methionine [cytosol] + 0.011 Two disacharide linked murein units, pentapeptide crosslinked tetrapeptide (A2pm->D-ala) (middle of chain) [periplasm] + 0.01148 Phosphatidylethanolamine (dihexadecanoyl, n-C16:0) [cytosol] + 0.02952 Phosphatidylethanolamine (dihexadecanoyl, n-C16:0) [periplasm] + 0.00364 Phosphatidylethanolamine (dihexadec-9enoyl, n-C16:1) [cytosol] + 0.00936 Phosphatidylethanolamine (dihexadec-9enoyl, n-C16:1) [periplasm] + 0.00224 Phosphatidylethanolamine (dioctadec-11-enoyl, n-C18:1) [cytosol] + 0.00576 Phosphatidylethanolamine (dioctadec-11-enoyl, n-C18:1) [periplasm] + 0.001185 Phosphatidylglycerol (dihexadecanoyl, n-C16:0) [cytosol] + 0.001015 Phosphatidylglycerol (dihexadecanoyl, n-C16:0) [periplasm] + 0.000377 Phosphatidylglycerol (dihexadec-9-enoyl, n-C16:1) [cytosol] + 0.000323 Phosphatidylglycerol (dihexadec-9-enoyl, n-C16:1) [periplasm] + 0.000215 Phosphatidylglycerol (dioctadec-11-enoyl, n-C18:1) [cytosol] + 0.000185 Phosphatidylglycerol (dioctadec-11-enoyl, n-C18:1) [periplasm] + 0.211 L-Phenylalanine [cytosol] + 0.191 L-Proline [cytosol] + 0.444 L-Serine [cytosol] + 0.265 L-Threonine [cytosol] + 0.066 L-Tryptophan [cytosol] + 0.0408 Tetradecanoate (n-C14:0) [cytosol] + 0.066 L-Tyrosine [cytosol] + 0.003 UDPglucose [cytosol] + 0.076 UDPgalactose [cytosol] + 0.001 UDPgalacturonate [cytosol] + 0.107 UTP C9H11N2O15P3 [cytosol] + 0.319 L-Valine [cytosol] -> 71.7 ADP C10H12N5O10P2 [cytosol] + 71.7 H+ [cytosol] + 71.7 Phosphate [cytosol] + 0.51169 Diphosphate [cytosol]. Biomass, no gene assigned.

Butanoate metabolism
- CO2 + H2O -> H+ + Bicarbonate in the cytosol. HCO3 equilibration reaction (EC 4.2.1.1), encoded by KPN_02014 or yadF [KPN_00134].

Murein Biosynthesis
- 2 Undecaprenyl-diphospho-N-acetylmuramoyl-(N-acetylglucosamine)-L-ala-D-glu-meso-2,6-diaminopimeloyl-D-ala-D-ala [cytosol] -> 2 H+ [cytosol] + Two linked disacharide pentapeptide murein units (uncrosslinked, middle of chain) [periplasm] + 2 Undecaprenyl diphosphate [cytosol]. Murein polymerizing transglycosylase, encoded by mrcB [KPN_00164] or pbpC [KPN_02849] or mrcA [KPN_03767].
- Two linked disacharide pentapeptide murein units (uncrosslinked, middle of chain) -> D-Alanine + Two disacharide linked murein units, pentapeptide crosslinked tetrapeptide (A2pm->D-ala) (middle of chain) in the periplasm. Murein crosslinking transpeptidase 1A:(A2pm->D-ala) (periplasm), encoded by mrcB [KPN_00164] or mrcA [KPN_03767] or ftsI [KPN_00088] or mrdA [KPN_00667].

Transport
- 4 H+ [cytosol] + Sodium [cytosol] + NADH [cytosol] + Ubiquinone-8 [cytosol] -> 3 H+ [periplasm] + Sodium [periplasm] + NAD+ [cytosol] + Ubiquinol-8 [cytosol]. NADH: quinone oxidoreductas, NQR-type, encoded by KPN_00240 and KPN_00243 and KPN_00241 and KPN_00244 and KPN_00242 and KPN_00239.

Inorganic Ion Transport and Metabolism
- O2 [periplasm] -> O2 [cytosol]. O2 transport via diffusion (periplasm), encoded by KPN_SPONT.
- H+ [periplasm] + Phosphate [periplasm] -> H+ [cytosol] + Phosphate [cytosol]. Phosphate reversible transport via symport (periplasm), encoded by pitA [KPN_03858].